Riboflavin metabolism in Blautia coccoides == Blautia producta (metagenomic species pangenome msp_0180)
Subsystem of Gut microbiome atlas model msp_0180, a genome-scale metabolic model of Blautia coccoides == Blautia producta (metagenomic species pangenome msp_0180). It holds 7 reactions.
The model file names no subsystems; reactions are grouped by the subsystem or pathway that their identifiers have in BiGG, VMH, KEGG or MetaCyc, so a group may be only a fragment of its pathway.

1. 5-amino-6-(5-phosphoribitylamino)uracil:NADP+ 1'-oxidoreductase (rxn02474), EC 1.1.1.193
   NADPH + H+ + 5-Amino-6--5-phosphoribosylaminouracil → NADP + 5-Amino-6--5-phosphoribitylaminouracil  (cytosol)

2. pyrimidine phosphatase (rxn05039), EC 3.1.3.-
   H2O + 5-Amino-6--5-phosphoribitylaminouracil → Phosphate + H+ + 4--1-D-Ribitylamino-5-aminouracil  (cytosol)

3. 6,7-Dimethyl-8-(1-D-ribityl)lumazine:6,7-dimethyl-8-(1-D-ribityl) (rxn03080), EC 2.5.1.9
   4--1-D-Ribitylamino-5-aminouracil + 3-4-dihydroxy-2-butanone4-phosphate ⇌ 2 H2O + Phosphate + H+ + 6-7-Dimethyl-8--1-D-ribityllumazine  (cytosol)

4. 6,7-Dimethyl-8-(1-D-ribityl)lumazine:6,7-dimethyl-8-(1-D-ribityl) (rxn00048), EC 2.5.1.9
   2 6-7-Dimethyl-8--1-D-ribityllumazine → Riboflavin + 4--1-D-Ribitylamino-5-aminouracil  (cytosol)

5. ATP:riboflavin 5'-phosphotransferase (rxn00392), EC 2.7.1.26
   ATP + Riboflavin → ADP + FMN  (cytosol)

6. ATP:FMN adenylyltransferase (rxn00122), EC 2.7.7.2
   ATP + FMN → PPi + FAD  (cytosol)

7. Riboflavin-5-phosphate phosphohydrolase (acid optimum) (rxn00391), EC 3.1.3.2
   H2O + FMN → Phosphate + H+ + Riboflavin  (cytosol)